Caprolactam degradation in an organism or community that the file does not name
Subsystem of iEde2091 (ssbio/E_dermatitidis_model), a genome-scale metabolic model of an organism or community that the file does not name. It holds 3 reactions.
The model file names no subsystems; reactions are grouped by the subsystem or pathway that their identifiers have in BiGG, VMH, KEGG or MetaCyc, so a group may be only a fragment of its pathway.

reaction | equation | compartment | EC | gene rule | PMID
R06622__c: rxn04472 | H+ + NADPH + O2 + 2-Hydroxycyclohexan-1-one <=> H2O + NADP + 1-Oxa-2-oxo-3-hydroxycycloheptane | cytosol | - | - | -
R06945__c: rxn04754 | H+ + O2 + NADH + Cyclohexane <=> H2O + NAD + Hexalin | cytosol | - | - | -
R02231__c: Cyclohexanone,NADPH:oxygen oxidoreductase (6-hydroxylating | H+ + NADPH + O2 + Cyclohexanone <=> H2O + NADP + 2-Oxepanone | cytosol | - | - | -